AGORA2 Bradyrhizobium japonicum USDA 6: Ascorbate and aldarate metabolism
Organism: Bradyrhizobium japonicum USDA 6
6 reactions and 8 genes.

- 2-Dehydro-3-deoxy-L-pentonate => 2,5-Dioxopentanoate + H2O in the cytosol. 2-Dehydro-3-deoxy-L-arabinonate hydro-lyase (EC 4.2.1.43), encoded by g.23376.CDS.1797 or (g.23376.CDS.7354 or g.23376.CDS.8475).
- L-arabinose + NAD+ <=> L-Arabinono-1,4-lactone + H+ + NADH in the cytosol. L-Arabinose:NAD+ 1-oxidoreductase (EC 1.1.1.46), encoded by g.23376.CDS.6713 or g.23376.CDS.6713.
- D-Galactarate => 5-Dehydro-4-deoxy-D-glucarate + H2O in the cytosol. galactarate dehydratase (EC 4.2.1.42), encoded by g.23376.CDS.3566 or g.23376.CDS.3307.
- 5-Dehydro-4-deoxy-D-glucarate + H+ => 2,5-Dioxopentanoate + CO2 + H2O in the cytosol. 5-Dehydro-4-deoxy-D-glucarate hydro-lyase (decarboxylating), irreversible, encoded by g.23376.CDS.3897.
- D-glucarate(2-) => 5-Dehydro-4-deoxy-D-glucarate + H2O in the cytosol. glucarate dehydratase (EC 4.2.1.40), encoded by g.23376.CDS.3720.
- D-glucarate(2-) => 2-Dehydro-3-deoxy-D-glucarate + H2O in the cytosol. D-glucarate hydro-lyase (EC 4.2.1.40), encoded by g.23376.CDS.3720.